# Pyruvate metabolism - Salmonella enterica subsp. enterica serovar Agona SL483
KEGG pathway sea00620
Organism: Salmonella enterica subsp. enterica serovar Agona SL483 (Prokaryotes > Bacteria > Enterobacteria > Salmonella)
Projected from a reference pathway through KEGG orthologs, so not all of it need apply to this organism.
Class: Metabolism > Carbohydrate metabolism

[Pyruvate oxidation, pyruvate => acetyl-CoA (module M00307, complete in this genome)]
1. Pyruvate + Thiamin diphosphate => 2-(alpha-Hydroxyethyl)thiamine diphosphate. Pyruvate + Thiamin diphosphate <=> 2-(alpha-Hydroxyethyl)thiamine diphosphate + CO2 (R00014, EC 1.2.4.1). Catalysed by pyruvate dehydrogenase E1 component: aceE (SeAg_B0174).
2. 2-(alpha-Hydroxyethyl)thiamine diphosphate + Enzyme N6-(lipoyl)lysine <=> [Dihydrolipoyllysine-residue acetyltransferase] S-acetyldihydrolipoyllysine + Thiamin diphosphate (R03270, EC 1.2.4.1). Catalysed by pyruvate dehydrogenase E1 component: aceE.
3. [Dihydrolipoyllysine-residue acetyltransferase] S-acetyldihydrolipoyllysine <=> Acetyl-CoA + Enzyme N6-(dihydrolipoyl)lysine. Acetyl-CoA + Enzyme N6-(dihydrolipoyl)lysine <=> CoA + [Dihydrolipoyllysine-residue acetyltransferase] S-acetyldihydrolipoyllysine (R02569, EC 2.3.1.12). Catalysed by pyruvate dehydrogenase E2 component (dihydrolipoyllysine-residue acetyltransferase): aceF (SeAg_B0175).
* Alternative to steps 1-3: Pyruvate => Acetyl-CoA. Pyruvate + CoA + NAD+ <=> Acetyl-CoA + CO2 + NADH + H+ (R00209, EC 1.2.1.104). Catalysed by pyruvate dehydrogenase E1 component: aceE; dihydrolipoyl dehydrogenase: lpdA (SeAg_B0176); pyruvate dehydrogenase E2 component (dihydrolipoyllysine-residue acetyltransferase): aceF. Alternatively: 2 Reduced ferredoxin + Acetyl-CoA + CO2 + 2 H+ <=> 2 Oxidized ferredoxin + Pyruvate + CoA (R01196, EC 1.2.7.1). Catalysed by pyruvate-ferredoxin/flavodoxin oxidoreductase: nifJ (SeAg_B1505). Alternatively: Pyruvate + CoA + Oxidized flavodoxin <=> Acetyl-CoA + CO2 + Reduced flavodoxin (R10866, EC 1.2.8.1). Catalysed by pyruvate-ferredoxin/flavodoxin oxidoreductase: nifJ.
4. Enzyme N6-(dihydrolipoyl)lysine <=> Enzyme N6-(lipoyl)lysine. Enzyme N6-(dihydrolipoyl)lysine + NAD+ <=> Enzyme N6-(lipoyl)lysine + NADH + H+ (R07618, EC 1.8.1.4). Catalysed by dihydrolipoyl dehydrogenase: lpdA.

[Phosphate acetyltransferase-acetate kinase pathway, acetyl-CoA => acetate (module M00579, complete in this genome)]
1. Acetyl-CoA <=> Acetyl phosphate. Acetyl-CoA + Orthophosphate <=> CoA + Acetyl phosphate (R00230, EC 2.3.1.8). Catalysed by phosphotransacetylase: pta2 (SeAg_B2611); phosphate acetyltransferase: SeAg_B2479.
2. Acetyl phosphate <=> Acetate. ATP + Acetate <=> ADP + Acetyl phosphate (R00315, EC 2.7.2.1). Catalysed by acetate kinase: ackA (SeAg_B2478).

[CAM (Crassulacean acid metabolism), dark (module M00168, complete in this genome)]
1. Phosphoenolpyruvate + CO2 => Oxaloacetate. Orthophosphate + Oxaloacetate <=> H2O + Phosphoenolpyruvate + CO2 (R00345, EC 4.1.1.31). Catalysed by phosphoenolpyruvate carboxylase: ppc (SeAg_B4360).
2. Oxaloacetate <=> (S)-Malate. (S)-Malate + NAD+ <=> Oxaloacetate + NADH + H+ (R00342, EC 1.1.1.37). Catalysed by malate dehydrogenase: mdh (SeAg_B3550).

[Further reactions]
* (S)-Malate <=> Pyruvate + CO2. (S)-Malate + NADP+ <=> Pyruvate + CO2 + NADPH + H+ (R00216, EC 1.1.1.40). Catalysed by malate dehydrogenase (oxaloacetate-decarboxylating)(NADP+): SeAg_B2616.
* Pyruvate <=> Phosphoenolpyruvate. ATP + Pyruvate + H2O <=> AMP + Phosphoenolpyruvate + Orthophosphate (R00199, EC 2.7.9.2). Catalysed by pyruvate, water dikinase: ppsA (SeAg_B1823).
* Phosphoenolpyruvate => Pyruvate. ATP + Pyruvate <=> ADP + Phosphoenolpyruvate (R00200, EC 2.7.1.40). Catalysed by pyruvate kinase: pykA (SeAg_B1236), pykF (SeAg_B1793).
* Acetyl phosphate => Acetate. Acetyl phosphate + H2O <=> Acetate + Orthophosphate (R00317, EC 3.6.1.7). Catalysed by acylphosphatase: SeAg_B1041.
* Acetyl-CoA + Formate <=> Pyruvate. Acetyl-CoA + Formate <=> CoA + Pyruvate (R00212, EC 2.3.1.54). Catalysed by formate C-acetyltransferase: pflB2 (SeAg_B0978), pflB (SeAg_B3429).
* Acetate <=> Acetyl adenylate. ATP + Acetate <=> Diphosphate + Acetyl adenylate (R00316, EC 6.2.1.1). Catalysed by acetyl-CoA synthetase: acsA (SeAg_B4535).
* Acetyl adenylate <=> Acetyl-CoA. Acetyl adenylate + CoA <=> AMP + Acetyl-CoA (R00236, EC 6.2.1.1). Catalysed by acetyl-CoA synthetase: acsA.
* Acetyl-CoA => Acetoacetyl-CoA. 2 Acetyl-CoA <=> CoA + Acetoacetyl-CoA (R00238, EC 2.3.1.9). Catalysed by acetyl-CoA C-acetyltransferase: SeAg_B3171.
* Acetyl-CoA => (S)-Malate. (S)-Malate + CoA <=> Acetyl-CoA + H2O + Glyoxylate (R00472, EC 2.3.3.9). Catalysed by malate synthase: aceB (SeAg_B4429).
* (S)-Malate <=> Pyruvate. (S)-Malate + NAD+ <=> Pyruvate + CO2 + NADH + H+ (R00214, EC 1.1.1.38). Catalysed by malate dehydrogenase (oxaloacetate-decarboxylating): SeAg_B1599.
* Pyruvate => Acetate. Pyruvate + Ubiquinone + H2O <=> Acetate + Ubiquinol + CO2 (R03145, EC 1.2.5.1). Catalysed by pyruvate dehydrogenase (quinone): poxB (SeAg_B0935).
* Acetyl-CoA => Malonyl-CoA. ATP + Acetyl-CoA + HCO3- <=> ADP + Orthophosphate + Malonyl-CoA (R00742, EC 6.4.1.2). Catalysed by acetyl-CoA carboxylase, biotin carboxylase subunit: accC (SeAg_B3571); acetyl-CoA carboxylase carboxyl transferase subunit alpha: accA (SeAg_B0273); acetyl-CoA carboxylase carboxyl transferase subunit beta: accD (SeAg_B2508); acetyl-CoA carboxylase biotin carboxyl carrier protein: accB (SeAg_B3570).
* Acetyl-CoA => alpha-Isopropylmalate. alpha-Isopropylmalate + CoA <=> Acetyl-CoA + 3-Methyl-2-oxobutanoic acid + H2O (R01213, EC 2.3.3.13). Catalysed by 2-isopropylmalate synthase: leuA (SeAg_B0129).
* Pyruvate <=> (R)-Lactate. (R)-Lactate + Quinone <=> Pyruvate + Hydroquinone (R11591, EC 1.1.5.12). Catalysed by D-lactate dehydrogenase (quinone): SeAg_B2312.
* (R)-Lactate <=> Pyruvate. (R)-Lactate + NAD+ <=> Pyruvate + NADH + H+ (R00704, EC 1.1.1.28). Catalysed by D-lactate dehydrogenase (quinone): SeAg_B2312; D-lactate dehydrogenase: SeAg_B1509.
* Oxaloacetate <=> Phosphoenolpyruvate. ATP + Oxaloacetate <=> ADP + Phosphoenolpyruvate + CO2 (R00341, EC 4.1.1.49). Catalysed by phosphoenolpyruvate carboxykinase (ATP): pckA (SeAg_B3701).
* Phosphoenolpyruvate => Pyruvate. Nucleoside triphosphate + Pyruvate <=> NDP + Phosphoenolpyruvate (R02320, EC 2.7.1.40). Catalysed by pyruvate kinase: pykA, pykF.
* Oxaloacetate => Pyruvate. Oxaloacetate + 2 Sodium cation <=> Pyruvate + CO2 + 2 Sodium cation (R12212, EC 7.2.4.2). Catalysed by oxaloacetate decarboxylase (Na+ extruding) subunit alpha: oadA (SeAg_B0062), oadA (SeAg_B0803), oadA (SeAg_B3543); oxaloacetate decarboxylase (Na+ extruding) subunit gamma: SeAg_B0063, SeAg_B0802, SeAg_B3544; carboxybiotin decarboxylase: SeAg_B0061, SeAg_B0804, SeAg_B3542.
* (S)-Malate <=> Fumarate. (S)-Malate <=> Fumarate + H2O (R01082, EC 4.2.1.2). Catalysed by fumarate hydratase D: SeAg_B1783; fumarate hydratase, class I: SeAg_B1706, fumB (SeAg_B4564); fumarate hydratase subunit alpha: SeAg_B0798; fumarate hydratase subunit beta: SeAg_B0797; fumarate hydratase, class II: fumC (SeAg_B1705).
* Fumarate => Succinate. Quinone + Succinate <=> Hydroquinone + Fumarate (R02164, EC 1.3.5.1). Catalysed by succinate dehydrogenase flavoprotein subunit: frdA (SeAg_B4621); succinate dehydrogenase iron-sulfur subunit: frdB (SeAg_B4620); succinate dehydrogenase subunit C: frdC (SeAg_B4619); succinate dehydrogenase subunit D: SeAg_B4618.
* (S)-Lactate => Pyruvate. (S)-Lactate + 2 Ferricytochrome c <=> Pyruvate + 2 Ferrocytochrome c + 2 H+ (R00196, EC 1.1.2.3). Catalysed by L-lactate dehydrogenase (cytochrome): SeAg_B3911.
* Ethanol <=> Acetaldehyde. Ethanol + NADP+ <=> Acetaldehyde + NADPH + H+ (R00746, EC 1.1.1.2). Catalysed by alcohol/geraniol dehydrogenase (NADP+): SeAg_B4771.
* Acetaldehyde <=> Acetyl-CoA. Acetaldehyde + CoA + NAD+ <=> Acetyl-CoA + NADH + H+ (R00228, EC 1.2.1.10). Catalysed by aldehyde dehydrogenase: eutE (SeAg_B2608); acetaldehyde dehydrogenase / alcohol dehydrogenase: adhE (SeAg_B1396).
* Acetaldehyde <=> Acetate. Acetaldehyde + NADP+ + H2O <=> Acetate + NADPH + H+ (R00711, EC 1.2.1.-). Catalysed by aldehyde dehydrogenase: aldB (SeAg_B3894).
* Ethanol <=> Acetaldehyde. Ethanol + NAD+ <=> Acetaldehyde + NADH + H+ (R00754, EC 1.1.1.1). Catalysed by S-(hydroxymethyl)glutathione dehydrogenase / alcohol dehydrogenase: SeAg_B1530; alcohol dehydrogenase: SeAg_B2606; acetaldehyde dehydrogenase / alcohol dehydrogenase: adhE; alcohol dehydrogenase, propanol-preferring: SeAg_B1598; alcohol dehydrogenase: fucO (SeAg_B4287).
* (R)-S-Lactoylglutathione => (R)-Lactate. (R)-S-Lactoylglutathione + H2O <=> Glutathione + (R)-Lactate (R01736, EC 3.1.2.6). Catalysed by hydroxyacylglutathione hydrolase: gloB (SeAg_B0305), SeAg_B1003.
* (R)-Lactaldehyde <=> Methylglyoxal. (R)-Lactaldehyde + NAD+ <=> Methylglyoxal + NADH + H+ (R02527, EC 1.1.1.79). Catalysed by glyoxylate/hydroxypyruvate reductase: SeAg_B2056.
* (R)-S-Lactoylglutathione <=> Methylglyoxal. (R)-S-Lactoylglutathione <=> Glutathione + Methylglyoxal (R02530, EC 4.4.1.5). Catalysed by lactoylglutathione lyase: gloA (SeAg_B1739).

[Other genes on the map]
* SeAg_B3860: 2-ketogluconate reductase [K00090; EC 1.1.1.79, 1.1.1.81, 1.1.1.215]
* SeAg_B1321: fumarylacetoacetate hydrolase family protein [K29029; EC 5.3.2.2]
* [EC:4.2.1.2]

[Compounds on the reference map, across all species]
Pyruvate; Acetyl-CoA; Acetate; Oxaloacetate; Succinate; Formate; Thiamin diphosphate; Phosphoenolpyruvate; Malonyl-CoA; Acetaldehyde; Fumarate; (S)-Malate; (S)-Lactate; Acetyl phosphate; (R)-Lactate; Acetoacetyl-CoA; (S)-Lactaldehyde; Ethanol; Methylglyoxal; (R)-Lactaldehyde; (R)-2-Hydroxybutane-1,2,4-tricarboxylate; (R)-2-Ethylmalate; alpha-Isopropylmalate; Acetylenedicarboxylate; (R)-S-Lactoylglutathione; 2-Hydroxyethylenedicarboxylate; 2-(alpha-Hydroxyethyl)thiamine diphosphate; Acetyl adenylate; 2-Propylmalate; Enzyme N6-(lipoyl)lysine; Enzyme N6-(dihydrolipoyl)lysine; [Dihydrolipoyllysine-residue acetyltransferase] S-acetyldihydrolipoyllysine

[Modules complete in this genome]
* Phosphate acetyltransferase-acetate kinase pathway, acetyl-CoA => acetate (M00579)
* CAM (Crassulacean acid metabolism), dark (M00168)
* Pyruvate oxidation, pyruvate => acetyl-CoA (M00307)

[Related pathways]
* Glycolysis / Gluconeogenesis; Citrate cycle (TCA cycle); Fatty acid biosynthesis; Alanine, aspartate and glutamate metabolism; Glycine, serine and threonine metabolism; Valine, leucine and isoleucine biosynthesis; Lysine biosynthesis; Glyoxylate and dicarboxylate metabolism; Propanoate metabolism; Butanoate metabolism; Nicotinate and nicotinamide metabolism
